Arginine and proline metabolism in Latilactobacillus curvatus
Subsystem of Lactobacillus curvatus strain FBA2 (Tjmoutinho/Lactobacillus), a genome-scale metabolic model of Latilactobacillus curvatus. It holds 4 reactions and 2 genes.
The model file names no subsystems; reactions are grouped by the subsystem or pathway that their identifiers have in BiGG, VMH, KEGG or MetaCyc, so a group may be only a fragment of its pathway.

- L-Glutamate5-semialdehyde → H2O + H+ + 1-Pyrroline-5-carboxylate in the cytosol. L-glutamate 5-semialdehyde dehydratase (spontaneous), no gene assigned.
- NADP + L-Proline ⇌ NADPH + 2 H+ + 1-Pyrroline-5-carboxylate in the cytosol. L-Proline:NADP+ 5-oxidoreductase (EC 1.5.1.2), encoded by 28038_._19_._peg_._1649.
- NAD + L-Proline ⇌ NADH + 2 H+ + 1-Pyrroline-5-carboxylate in the cytosol. L-Proline:NAD+ 5-oxidoreductase (EC 1.5.1.2), encoded by 28038_._19_._peg_._1649.
- H2O + 4-Guanidinobutanoate ⇌ Urea + GABA in the cytosol. 4-Guanidinobutanoate amidinohydrolase (EC 3.5.3.7), encoded by 28038_._19_._peg_._1264.

Genes: 28038_._19_._peg_._1264, 28038_._19_._peg_._1649